Result_H_sapiens_RECON1 (ankueken/SCC): Fatty acid oxidation, peroxisome
Organism: Homo sapiens
17 reactions and 4 genes.

1. Beta oxidation of long chain fatty acid (FAOXC241181x)
   3 NAD+ + 3 CoA + 3 O2 + 3 H2O + Nrvnccoa c -> 3 H+ + 3 NADH + 3 Acetyl-CoA + 3 Hydrogen peroxide + Octadecenoyl-CoA (n-C18:1CoA)  (peroxisome)
   Genes: (HSD17B4 and ACOX1 and ACAA1) or (ACOX1 and ACAA1 and EHHADH) or (ACOX1 and HSD17B4 and ACAA1) or (ACOX1 and ACAA1 and EHHADH)

2. Beta oxidation of long chain fatty acid (FAOXC2442246x)
   NAD+ + CoA + O2 + H2O + Tettet6coa c -> H+ + NADH + Acetyl-CoA + Hydrogen peroxide + Adrncoa c  (peroxisome)
   Genes: (ACOX1 and HSD17B4 and ACAA1) or (ACOX1 and ACAA1 and EHHADH) or (ACOX1 and ACAA1 and EHHADH) or (HSD17B4 and ACOX1 and ACAA1)

3. Beta oxidation of long chain fatty acid (FAOXC2242046x)
   NAD+ + CoA + O2 + H2O + Adrncoa c -> H+ + NADH + Acetyl-CoA + Hydrogen peroxide + Arachdcoa c  (peroxisome)
   Genes: (HSD17B4 and ACOX1 and ACAA1) or (ACOX1 and ACAA1 and EHHADH) or (ACOX1 and ACAA1 and EHHADH) or (ACOX1 and HSD17B4 and ACAA1)

4. Beta oxidation of long chain fatty acid (FAOXC2452253x)
   NAD+ + CoA + O2 + H2O + Tetpent3coa c -> H+ + NADH + Acetyl-CoA + Hydrogen peroxide + Clpndcoa c  (peroxisome)
   Genes: (HSD17B4 and ACOX1 and ACAA1) or (ACOX1 and ACAA1 and EHHADH) or (ACOX1 and ACAA1 and EHHADH) or (ACOX1 and HSD17B4 and ACAA1)

5. Beta oxidation of long chain fatty acid (FAOXC2452256x)
   NAD+ + CoA + O2 + H2O + Tetpent6coa c -> H+ + NADH + Acetyl-CoA + Hydrogen peroxide + Dcsptn1coa c  (peroxisome)
   Genes: (HSD17B4 and ACOX1 and ACAA1) or (ACOX1 and HSD17B4 and ACAA1) or (ACOX1 and ACAA1 and EHHADH) or (ACOX1 and ACAA1 and EHHADH)

6. Beta oxidation of long chain fatty acid (FAOXC2251836x)
   2 NAD+ + 2 CoA + 2 H2O + Dcsptn1coa c -> 2 H+ + 2 NADH + 2 Acetyl-CoA + Lnlncgcoa c  (peroxisome)
   Genes: (HSD17B4 and ACOX1 and ACAA1) or (ACOX1 and ACAA1 and EHHADH) or (ACOX1 and HSD17B4 and ACAA1) or (ACOX1 and ACAA1 and EHHADH)

7. Beta oxidation of long chain fatty acid (FAOXC183806x)
   5 NAD+ + 5 CoA + 2 O2 + 5 H2O + Lnlncgcoa c -> 5 H+ + 5 NADH + 5 Acetyl-CoA + Octanoyl-CoA (n-C8:0CoA) + 2 Hydrogen peroxide  (peroxisome)
   Genes: (HSD17B4 and ACOX1 and ACAA1) or (ACOX1 and ACAA1 and EHHADH) or (ACOX1 and HSD17B4 and ACAA1) or (ACOX1 and ACAA1 and EHHADH)

8. Beta oxidation of long chain fatty acid (FAOXC2252053x)
   NAD+ + CoA + O2 + H2O + Dcsptn1coa c -> H+ + NADH + Acetyl-CoA + Hydrogen peroxide + Tmndnccoa c  (peroxisome)
   Genes: (ACOX1 and HSD17B4 and ACAA1) or (ACOX1 and ACAA1 and EHHADH) or (ACOX1 and ACAA1 and EHHADH) or (HSD17B4 and ACOX1 and ACAA1)

9. Beta oxidation of long chain fatty acid (FAOXC2051843x)
   NAD+ + CoA + H2O + Tmndnccoa c -> H+ + NADH + Acetyl-CoA + Strdnccoa c  (peroxisome)
   Genes: (ACOX1 and ACAA1 and EHHADH) or (ACOX1 and HSD17B4 and ACAA1) or (ACOX1 and ACAA1 and EHHADH) or (HSD17B4 and ACOX1 and ACAA1)

10. Beta oxidation of long chain fatty acid (FAOXC18480x)
   5 NAD+ + 5 CoA + O2 + 5 H2O + Strdnccoa c -> 5 H+ + 5 NADH + 5 Acetyl-CoA + Octanoyl-CoA (n-C8:0CoA) + Hydrogen peroxide  (peroxisome)
   Genes: (ACOX1 and HSD17B4 and ACAA1) or (ACOX1 and ACAA1 and EHHADH) or (ACOX1 and ACAA1 and EHHADH) or (HSD17B4 and ACOX1 and ACAA1)

11. Beta oxidation of long chain fatty acid (FAOXC246226x)
   NAD+ + CoA + O2 + H2O + Tethex3coa c -> H+ + NADH + Acetyl-CoA + Hydrogen peroxide + C226coa c  (peroxisome)
   Genes: (HSD17B4 and ACOX1 and ACAA1) or (ACOX1 and HSD17B4 and ACAA1) or (ACOX1 and ACAA1 and EHHADH) or (ACOX1 and ACAA1 and EHHADH)

12. Beta oxidation of long chain fatty acid (FAOXC226205x)
   NAD+ + CoA + H2O + C226coa c -> H+ + NADH + Acetyl-CoA + Tmndnccoa c  (peroxisome)
   Genes: (HSD17B4 and ACOX1 and ACAA1) or (ACOX1 and HSD17B4 and ACAA1) or (ACOX1 and ACAA1 and EHHADH) or (ACOX1 and ACAA1 and EHHADH)

13. Beta oxidation of long chain fatty acid (FAOXC260240x)
   NAD+ + CoA + O2 + H2O + Hexacosanoyl CoA n C260CoA C47H82N7O17P3S -> H+ + NADH + Acetyl-CoA + Hydrogen peroxide + Lgnccoa c  (peroxisome)
   Genes: (HSD17B4 and ACOX1 and ACAA1) or (ACOX1 and ACAA1 and EHHADH) or (ACOX1 and HSD17B4 and ACAA1) or (ACOX1 and ACAA1 and EHHADH)

14. Beta oxidation of long chain fatty acid (FAOXC240200x)
   2 NAD+ + 2 CoA + 2 O2 + 2 H2O + Lgnccoa c -> 2 H+ + 2 NADH + 2 Acetyl-CoA + 2 Hydrogen peroxide + Arachidyl coenzyme A  (peroxisome)
   Genes: (ACOX1 and HSD17B4 and ACAA1) or (ACOX1 and ACAA1 and EHHADH) or (ACOX1 and ACAA1 and EHHADH) or (HSD17B4 and ACOX1 and ACAA1)

15. Beta oxidation of long chain fatty acid (FAOXC200180x)
   NAD+ + CoA + O2 + H2O + Arachidyl coenzyme A -> H+ + NADH + Acetyl-CoA + Hydrogen peroxide + Stearoyl-CoA (n-C18:0CoA)  (peroxisome)
   Genes: (HSD17B4 and ACOX1 and ACAA1) or (ACOX1 and ACAA1 and EHHADH) or (ACOX1 and HSD17B4 and ACAA1) or (ACOX1 and ACAA1 and EHHADH)

16. Beta oxidation of long chain fatty acid (FAOXC180x)
   NAD+ + CoA + O2 + H2O + Stearoyl-CoA (n-C18:0CoA) -> H+ + NADH + Acetyl-CoA + Palmitoyl-CoA (n-C16:0CoA) + Hydrogen peroxide  (peroxisome)
   Genes: (ACOX1 and HSD17B4 and ACAA1) or (ACOX1 and ACAA1 and EHHADH) or (ACOX1 and ACAA1 and EHHADH) or (HSD17B4 and ACOX1 and ACAA1)

17. Beta oxidation of long chain fatty acid (FAOXC16080x)
   4 NAD+ + 4 CoA + Palmitoyl-CoA (n-C16:0CoA) + 4 O2 + 4 H2O -> 4 H+ + 4 NADH + 4 Acetyl-CoA + Octanoyl-CoA (n-C8:0CoA) + 4 Hydrogen peroxide  (peroxisome)
   Genes: (ACOX1 and HSD17B4 and ACAA1) or (ACOX1 and ACAA1 and EHHADH) or (ACOX1 and ACAA1 and EHHADH) or (HSD17B4 and ACOX1 and ACAA1)

Genes: ACOX1, HSD17B4, ACAA1, EHHADH